Transport, Inner Membrane in Streptococcus uberis 0140J
Subsystem of EMBL GEMs Streptococcus uberis 0140J, a genome-scale metabolic model of Streptococcus uberis 0140J. It holds 49 reactions and 23 genes.
The model file names no subsystems; reactions are grouped by the subsystem or pathway that their identifiers have in BiGG, VMH, KEGG or MetaCyc, so a group may be only a fragment of its pathway.

1. 1,2 diacylglycerol transport via flipping (periplasm to cytoplasm, n-C12:0) (12DGR120tipp)
   1,2-Diacyl-sn-glycerol (didodecanoyl, n-C12:0) [periplasm] → 1,2-Diacyl-sn-glycerol (didodecanoyl, n-C12:0) [cytosol]

2. 1,2 diacylglycerol transport via flipping (periplasm to cytoplasm, n-C16:1) (12DGR161tipp)
   1,2-Diacyl-sn-glycerol (dihexadec-9-enoyl, n-C16:1) [periplasm] → 1,2-Diacyl-sn-glycerol (dihexadec-9-enoyl, n-C16:1) [cytosol]

3. 1,2 diacylglycerol transport via flipping (periplasm to cytoplasm, n-C18:0) (12DGR180tipp)
   1,2-Diacyl-sn-glycerol (dioctadecanoyl, n-C18:0) [periplasm] → 1,2-Diacyl-sn-glycerol (dioctadecanoyl, n-C18:0) [cytosol]

4. 1,4-alpha-D-glucan transport via ABC system (periplasm) (14GLUCANabcpp)
   ATP [cytosol] + H2O [cytosol] + 1,4-alpha-D-glucan [periplasm] → 1,4-alpha-D-glucan [cytosol] + ADP [cytosol] + H+ [cytosol] + Phosphate [cytosol]

5. 2-Acyl-sn-glycero-3-phosphoethanolamine (n-C12:0) transporter via facilitated diffusion (periplasm) (2AGPE120tipp)
   2-Acyl-sn-glycero-3-phosphoethanolamine (n-C12:0) [periplasm] → 2-Acyl-sn-glycero-3-phosphoethanolamine (n-C12:0) [cytosol]

6. 2-Acyl-sn-glycero-3-phosphoethanolamine (n-C14:0) transporter via facilitated diffusion (periplasm) (2AGPE140tipp)
   2-Acyl-sn-glycero-3-phosphoethanolamine (n-C14:0) [periplasm] → 2-Acyl-sn-glycero-3-phosphoethanolamine (n-C14:0) [cytosol]

7. 2-Acyl-sn-glycero-3-phosphoethanolamine (n-C14:1) transporter via facilitated diffusion (periplasm) (2AGPE141tipp)
   2-Acyl-sn-glycero-3-phosphoethanolamine (n-C14:1) [periplasm] → 2-Acyl-sn-glycero-3-phosphoethanolamine (n-C14:1) [cytosol]

8. 2-Acyl-sn-glycero-3-phosphoethanolamine (n-C16:0) transporter via facilitated diffusion (periplasm) (2AGPE160tipp)
   2-Acyl-sn-glycero-3-phosphoethanolamine (n-C16:0) [periplasm] → 2-Acyl-sn-glycero-3-phosphoethanolamine (n-C16:0) [cytosol]

9. 2-Acyl-sn-glycero-3-phosphoethanolamine (n-C18:0) transporter via facilitated diffusion (periplasm) (2AGPE180tipp)
   2-Acyl-sn-glycero-3-phosphoethanolamine (n-C18:0) [periplasm] → 2-Acyl-sn-glycero-3-phosphoethanolamine (n-C18:0) [cytosol]

10. 2-Acyl-sn-glycero-3-phosphoethanolamine (n-C18:1) transporter via facilitated diffusion (periplasm) (2AGPE181tipp)
   2-Acyl-sn-glycero-3-phosphoethanolamine (n-C18:1) [periplasm] → 2-Acyl-sn-glycero-3-phosphoethanolamine (n-C18:1) [cytosol]

11. 4-hydroxybenzoaldehyde transport in via proton symport  (periplasm) (4HBALDt2pp)
   H+ [periplasm] + 4-Hydroxybenzaldehyde [periplasm] → H+ [cytosol] + 4-Hydroxybenzaldehyde [cytosol]

12. 4 hydroxyphenylacetate transport in via proton symport periplasm (4HOXPACt2pp)
   H+ [periplasm] + 4-Hydroxyphenylacetate [periplasm] → H+ [cytosol] + 4-Hydroxyphenylacetate [cytosol]
   Genes: DQM95_RS04910 [WP_012658394_1]

13. Adenine transport via proton symport (reversible) (periplasm) (ADEt2rpp)
   Adenine [periplasm] + H+ [periplasm] ⇌ Adenine [cytosol] + H+ [cytosol]
   Genes: WP_015911792.1

14. Adenosine transport in via proton symport (periplasm) (ADNt2pp)
   Adenosine [periplasm] + H+ [periplasm] ⇌ Adenosine [cytosol] + H+ [cytosol]

15. Aerobactin transport via ABC system (periplasm) (ARBTNabcpp)
   ATP [cytosol] + H2O [cytosol] + Aerobactin [periplasm] → ADP [cytosol] + Aerobactin [cytosol] + H+ [cytosol] + Phosphate [cytosol]

16. L-ascorbate transport via PEP:Pyr PTS (periplasm) (ASCBptspp)
   Phosphoenolpyruvate [cytosol] + L-Ascorbate [periplasm] → L-ascorbate-6-phosphate [cytosol] + Pyruvate [cytosol]

17. Benzaldehyde transport in via proton symport (periplasm) (BZALt2pp)
   H+ [periplasm] + Benzaldehyde [periplasm] → H+ [cytosol] + Benzaldehyde [cytosol]

18. Cellobiose transport via PEPPyr PTS (CELBpts)
   Phosphoenolpyruvate [cytosol] + Cellobiose [extracellular space] → Pyruvate [cytosol] + 6pgg c [cytosol]
   Genes: (DQM95_RS06565 [WP_012515399_1] and WP_012658059.1 and ptsP [WP_012658699_1]) or (DQM95_RS06565 [WP_012515399_1] and DQM95_RS01450 [WP_012657746_1] and DQM95_RS01455 [WP_012657747_1] and WP_012657748.1 and ptsP [WP_012658699_1])

19. D-carnitine transport via ABC system (periplasm) (CRNDabcpp)
   ATP [cytosol] + H2O [cytosol] + D-Carnitine [periplasm] → ADP [cytosol] + D-Carnitine [cytosol] + H+ [cytosol] + Phosphate [cytosol]

20. D-carnitine outward transport (H+ antiport) (CRNDt2rpp)
   D-Carnitine [periplasm] + H+ [periplasm] ⇌ D-Carnitine [cytosol] + H+ [cytosol]
   Genes: WP_012658046.1

21. L-carnitine outward transport (H+ antiport) (CRNt2rpp)
   L-Carnitine [periplasm] + H+ [periplasm] ⇌ L-Carnitine [cytosol] + H+ [cytosol]
   Genes: WP_012658046.1

22. D-arabinose transport via proton antiport (periplasm) (DARBt3ipp)
   H+ [periplasm] + D Arabinose [cytosol] → H+ [cytosol] + D Arabinose [periplasm]
   Genes: DQM95_RS08450 [WP_015911853_1]

23. Iron (II) transport via ABC system (GTP) (periplasm) (FE2Gabcpp)
   GTP [cytosol] + H2O [cytosol] + Fe2+ [periplasm] → Fe2+ [cytosol] + GDP [cytosol] + H+ [cytosol] + Phosphate [cytosol]
   Genes: era [WP_012658024_1]

24. Iron (III) transport via ABC system (GTP) (periplasm) (FE3Gabcpp)
   GTP [cytosol] + H2O [cytosol] + Fe3+ [periplasm] → Fe3+ [cytosol] + GDP [cytosol] + H+ [cytosol] + Phosphate [cytosol]
   Genes: era [WP_012658024_1]

25. Enterochelin transport2 via ABC system periplasm (FEENTER2tpp)
   ATP [cytosol] + Enterochelin [cytosol] + H2O [cytosol] → ADP [cytosol] + H+ [cytosol] + Phosphate [cytosol] + Enterochelin [periplasm]
   Genes: WP_080502305.1

26. Sn-glycerol-3-phosphoglycerol transport via ABC system (periplasm) (G3PGabcpp)
   ATP [cytosol] + H2O [cytosol] + Glycerophosphoglycerol [periplasm] → ADP [cytosol] + Glycerophosphoglycerol [cytosol] + H+ [cytosol] + Phosphate [cytosol]

27. L-galactonate transport via proton symport (periplasm) (GALCTNLt2pp)
   L-Galactonate [periplasm] + H+ [periplasm] → L-Galactonate [cytosol] + H+ [cytosol]

28. H2O transport via diffusion (periplasm) (H2Otpp)
   H2O [periplasm] ⇌ H2O [cytosol]
   Genes: none (spontaneous)

29. Melibiose transport in via antiport (periplasm) (MELIBt3ipp)
   Melibiose [cytosol] + H+ [periplasm] → H+ [cytosol] + Melibiose [periplasm]

30. Ammonium transport out via K+ antiport (periplasm) (NH4t4pp)
   Potassium [cytosol] + Ammonium [periplasm] → Ammonium [cytosol] + Potassium [periplasm]

31. Phosphatidate transport via ABC system (n-C12:0, periplasm) (PA120abcpp)
   ATP [cytosol] + H2O [cytosol] + 1,2-didodecanoyl-sn-glycerol 3-phosphate [cytosol] → ADP [cytosol] + H+ [cytosol] + Phosphate [cytosol] + 1,2-didodecanoyl-sn-glycerol 3-phosphate [periplasm]
   Genes: WP_012658278.1 or WP_015911981.1

32. Phosphatidate transport via ABC system (n-C16:1, periplasm) (PA161abcpp)
   ATP [cytosol] + H2O [cytosol] + 1,2-dihexadec-9-enoyl-sn-glycerol 3-phosphate [cytosol] → ADP [cytosol] + H+ [cytosol] + Phosphate [cytosol] + 1,2-dihexadec-9-enoyl-sn-glycerol 3-phosphate [periplasm]
   Genes: WP_012658278.1 or WP_015911981.1

33. Phosphatidate transport via ABC system (n-C18:0, periplasm) (PA180abcpp)
   ATP [cytosol] + H2O [cytosol] + 1,2-dioctadecanoyl-sn-glycerol 3-phosphate [cytosol] → ADP [cytosol] + H+ [cytosol] + Phosphate [cytosol] + 1,2-dioctadecanoyl-sn-glycerol 3-phosphate [periplasm]
   Genes: WP_012658278.1 or WP_015911981.1

34. Phosphatidylethanolamine transport via ABC system (n-C12:0, periplasm) (PE120abcpp)
   ATP [cytosol] + H2O [cytosol] + Phosphatidylethanolamine (didodecanoyl, n-C12:0) [cytosol] → ADP [cytosol] + H+ [cytosol] + Phosphate [cytosol] + Phosphatidylethanolamine (didodecanoyl, n-C12:0) [periplasm]
   Genes: WP_012658278.1 or WP_015911981.1

35. Phosphatidylethanolamine transport via ABC system (n-C14:0, periplasm) (PE140abcpp)
   ATP [cytosol] + H2O [cytosol] + Phosphatidylethanolamine (ditetradecanoyl, n-C14:0) [cytosol] → ADP [cytosol] + H+ [cytosol] + Phosphate [cytosol] + Phosphatidylethanolamine (ditetradecanoyl, n-C14:0) [periplasm]
   Genes: WP_012658278.1 or WP_015911981.1

36. Phosphatidylethanolamine transport via ABC system (n-C14:1, periplasm) (PE141abcpp)
   ATP [cytosol] + H2O [cytosol] + Phosphatidylethanolamine (ditetradec-7-enoyl, n-C14:1) [cytosol] → ADP [cytosol] + H+ [cytosol] + Phosphate [cytosol] + Phosphatidylethanolamine (ditetradec-7-enoyl, n-C14:1) [periplasm]
   Genes: WP_012658278.1 or WP_015911981.1

37. Phosphatidylethanolamine transport via ABC system (n-C16:0, periplasm) (PE160abcpp)
   ATP [cytosol] + H2O [cytosol] + Phosphatidylethanolamine (dihexadecanoyl, n-C16:0) [cytosol] → ADP [cytosol] + H+ [cytosol] + Phosphate [cytosol] + Phosphatidylethanolamine (dihexadecanoyl, n-C16:0) [periplasm]
   Genes: WP_012658278.1 or WP_015911981.1

38. Phosphatidylethanolamine transport via ABC system (n-C18:0, periplasm) (PE180abcpp)
   ATP [cytosol] + H2O [cytosol] + Phosphatidylethanolamine (dioctadecanoyl, n-C18:0) [cytosol] → ADP [cytosol] + H+ [cytosol] + Phosphate [cytosol] + Phosphatidylethanolamine (dioctadecanoyl, n-C18:0) [periplasm]
   Genes: WP_012658278.1 or WP_015911981.1

39. Phosphatidylethanolamine transport via ABC system (n-C18:1, periplasm) (PE181abcpp)
   ATP [cytosol] + H2O [cytosol] + Phosphatidylethanolamine (dioctadec-11-enoyl, n-C18:1) [cytosol] → ADP [cytosol] + H+ [cytosol] + Phosphate [cytosol] + Phosphatidylethanolamine (dioctadec-11-enoyl, n-C18:1) [periplasm]
   Genes: WP_012658278.1 or WP_015911981.1

40. L-proline reversible transport via proton symport (periplasm) (PROt2rpp)
   H+ [periplasm] + L-Proline [periplasm] ⇌ H+ [cytosol] + L-Proline [cytosol]
   Genes: WP_012658046.1

41. Putrescine transport via ABC system (periplasm) (PTRCabcpp), EC 3.6.3.31
   ATP [cytosol] + H2O [cytosol] + Putrescine [periplasm] → ADP [cytosol] + H+ [cytosol] + Phosphate [cytosol] + Putrescine [cytosol]
   Genes: WP_012658654.1

42. Salmochelin S4 transport via ABC system periplasm (SALCHS4abcpp)
   ATP [cytosol] + H2O [cytosol] + Salmochelin-S4 [cytosol] → ADP [cytosol] + H+ [cytosol] + Phosphate [cytosol] + Salmochelin-S4 [periplasm]
   Genes: WP_080502305.1

43. Spermidine transport out via proton antiport (periplasm) (SPMDt3pp)
   Spermidine [cytosol] + H+ [periplasm] → H+ [cytosol] + Spermidine [periplasm]
   Genes: DQM95_RS01260 [WP_012657716_1]

44. Sucrose transport via PEP:Pyr  (periplasm) (SUCptspp)
   Phosphoenolpyruvate [cytosol] + Sucrose [periplasm] → Pyruvate [cytosol] + Sucrose 6-phosphate [cytosol]
   Genes: WP_015911851.1

45. UHBZ1t LPAREN pp RPAREN (UHBZ1t_pp)
   H+ [periplasm] + 4-Hydroxybenzoate [periplasm] ⇌ 4-Hydroxybenzoate [cytosol] + H+ [cytosol]
   Genes: WP_012658046.1

46. L-cysteine export via ABC system (cytoplasm to periplasm) (CYSabc2pp), EC 3.6.3.21
   ATP [cytosol] + L-Cysteine [cytosol] + H2O [cytosol] → ADP [cytosol] + H+ [cytosol] + Phosphate [cytosol] + L-Cysteine [periplasm]
   Genes: WP_012657661.1 and WP_012657662.1

47. L-cysteine uptake via ABC system (periplasm) (CYSabcpp), EC 3.6.3.21
   ATP [cytosol] + H2O [cytosol] + L-Cysteine [periplasm] → ADP [cytosol] + L-Cysteine [cytosol] + H+ [cytosol] + Phosphate [cytosol]
   Genes: WP_012658488.1 and WP_012658515.1 and DQM95_RS07805 [WP_015911734_1]

48. Glutathione export via ABC system (cytoplasm to periplasm) (GTHRDabc2pp)
   ATP [cytosol] + Reduced glutathione [cytosol] + H2O [cytosol] → ADP [cytosol] + H+ [cytosol] + Phosphate [cytosol] + Reduced glutathione [periplasm]
   Genes: WP_012658775.1 or (WP_012657661.1 and WP_012657662.1)

49. Reduced glutathione via ABC system (periplasm) (GTHRDabcpp)
   ATP [cytosol] + H2O [cytosol] + Reduced glutathione [periplasm] → ADP [cytosol] + Reduced glutathione [cytosol] + H+ [cytosol] + Phosphate [cytosol]

Genes: DQM95_RS04910, WP_015911792.1, DQM95_RS06565, WP_012658059.1, ptsP, DQM95_RS01450, DQM95_RS01455, WP_012657748.1, WP_012658046.1, WP_012657661.1, WP_012657662.1, WP_012658488.1, WP_012658515.1, DQM95_RS07805, DQM95_RS08450, era, WP_080502305.1, WP_012658775.1, WP_012658278.1, WP_015911981.1, WP_012658654.1, DQM95_RS01260, WP_015911851.1